# Cardiolipin Biosynthesis CL(10:0/i-13:0/a-21:0/24:0) (SMP0180852, PW182544)

Organism: Homo sapiens
Category: Metabolic

## Summary
Cardiolipin (CL) is an important component of the inner mitochondrial membrane where it constitutes about 20% of the total lipid composition. It is essential for the optimal function of numerous enzymes that are involved in mitochondrial energy metabolism (Wikipedia). Cardiolipin biosynthesis occurs mainly in the mitochondria, but there also exists an alternative synthesis route for CDP-diacylglycerol that takes place in the endoplasmic reticulum. This second route may supplement this pathway. All membrane-localized enzymes are coloured dark green in the image. First, dihydroxyacetone phosphate (or glycerone phosphate) from glycolysis is used by the cytosolic enzyme glycerol-3-phosphate dehydrogenase [NAD(+)] to synthesize sn-glycerol 3-phosphate. Second, the mitochondrial outer membrane enzyme glycerol-3-phosphate acyltransferase esterifies an acyl-group to the sn-1 position of sn-glycerol 3-phosphate to form 1-acyl-sn-glycerol 3-phosphate (lysophosphatidic acid or LPA). Third, the enzyme 1-acyl-sn-glycerol-3-phosphate acyltransferase converts LPA into phosphatidic acid (PA or 1,2-diacyl-sn-glycerol 3-phosphate) by esterifying an acyl-group to the sn-2 position of the glycerol backbone. PA is then transferred to the inner mitochondrial membrane to continue cardiolipin synthesis. Fourth, magnesium-dependent phosphatidate cytidylyltransferase catalyzes the conversion of PA into CDP-diacylglycerol. Fifth, CDP-diacylglycerol--glycerol-3-phosphate 3-phosphatidyltransferase synthesizes phosphatidylglycerophosphate (PGP). Sixth, phosphatidylglycerophosphatase and protein-tyrosine phosphatase dephosphorylates PGP to form phosphatidylglycerol (PG). Last, cardiolipin synthase catalyzes the synthesis of cardiolipin by transferring a phosphatidyl group from a second CDP-diacylglycerol to PG. It requires a divalent metal cation cofactor.

## References
PMID 16678169, PMID 21173190, PMID 22409430, PMID 18238778, PMID 16460752, PMID 24549054, PMID 7772607, PMID 14702039, PMID 17974005